Cardiolipin Biosynthesis CL(16:0/14:0/18:4(6Z,9Z,12Z,15Z)/16:0) (SMP0205744)

Organism: Homo sapiens
Category: Metabolic

Reactions among these elements:
1. Dihydroxyacetone phosphate + NADH => Glycerol 3-phosphate + NAD; enzyme: Glycerol-3-phosphate dehydrogenase [NAD(+)], cytoplasmic (GPD1)

Proteins:
Glycerol-3-phosphate dehydrogenase [NAD(+)], cytoplasmic (GPD1, P21695); 1-Acyl-sn-glycerol-3-phosphate acyltransferase epsilon (AGPAT5, Q9NUQ2); Phosphatidate cytidylyltransferase 2 (CDS2, O95674); CDP-diacylglycerol--glycerol-3-phosphate 3-phosphatidyltransferase, mitochondrial (PGS1, Q32NB8); Phosphatidylglycerophosphatase and protein-tyrosine phosphatase 1 (PTPMT1, Q8WUK0); Cardiolipin synthase (CRLS1, Q9UJA2); Glycerol-3-phosphate acyltransferase

Genes in the diagram:
GPAM

Metabolites:
CDP-DG(16:0/14:0); Coenzyme A; Cytidine monophosphate; Cytidine triphosphate; Dihydroxyacetone phosphate; Glycerol 3-phosphate; Hydrogen Ion; LysoPA(16:0/0:0); NAD; NADH; PA(16:0/14:0); PG(16:0/16:0); PGP(16:0/14:0); Phosphate; Pyrophosphate; Tetradecanoyl-CoA ; Water

Description:
Cardiolipin (CL) is an important component of the inner mitochondrial membrane where it constitutes about 20% of the total lipid composition. It is essential for the optimal function of numerous enzymes that are involved in mitochondrial energy metabolism (Wikipedia). Cardiolipin biosynthesis occurs mainly in the mitochondria, but there also exists an alternative synthesis route for CDP-diacylglycerol that takes place in the endoplasmic reticulum. This second route may supplement this pathway. All membrane-localized enzymes are coloured dark green in the image. First, dihydroxyacetone phosphate (or glycerone phosphate) from glycolysis is used by the cytosolic enzyme glycerol-3-phosphate dehydrogenase [NAD(+)] to synthesize sn-glycerol 3-phosphate. Second, the mitochondrial outer membrane enzyme glycerol-3-phosphate acyltransferase esterifies an acyl-group to the sn-1 position of sn-glycerol 3-phosphate to form 1-acyl-sn-glycerol 3-phosphate (lysophosphatidic acid or LPA). Third, the enzyme 1-acyl-sn-glycerol-3-phosphate acyltransferase converts LPA into phosphatidic acid (PA or 1,2-diacyl-sn-glycerol 3-phosphate) by esterifying an acyl-group to the sn-2 position of the glycerol backbone. PA is then transferred to the inner mitochondrial membrane to continue cardiolipin synthesis. Fourth, magnesium-dependent phosphatidate cytidylyltransferase catalyzes the conversion of PA into CDP-diacylglycerol. Fifth, CDP-diacylglycerol--glycerol-3-phosphate 3-phosphatidyltransferase synthesizes phosphatidylglycerophosphate (PGP). Sixth, phosphatidylglycerophosphatase and protein-tyrosine phosphatase dephosphorylates PGP to form phosphatidylglycerol (PG). Last, cardiolipin synthase catalyzes the synthesis of cardiolipin by transferring a phosphatidyl group from a second CDP-diacylglycerol to PG. It requires a divalent metal cation cofactor.

References:
PMID 16678169, PMID 21173190, PMID 22409430, PMID 16460752, PMID 24549054, PMID 7772607, PMID 14702039, PMID 17974005